Nicotinate and nicotinamide metabolism in Desulfitobacterium hafniense DCB-2
Subsystem of KBase model GCF_000021925.1, a genome-scale metabolic model of Desulfitobacterium hafniense DCB-2. It holds 10 reactions and 9 genes.
The model file names no subsystems; reactions are grouped by the subsystem or pathway that their identifiers have in BiGG, VMH, KEGG or MetaCyc, so a group may be only a fragment of its pathway.

- Phosphate + N-Ribosylnicotinamide ⇌ H+ + Nicotinamide + Ribose 1-phosphate in the cytosol. N-Ribosylnicotinamide:orthophosphate ribosyltransferase (EC 2.4.2.1), encoded by DHAF_RS17210 or DHAF_RS17210.
- H2O + Nicotinamide → NH3 + Niacin in the cytosol. Nicotinamide amidohydrolase (EC 3.5.1.19, 3.5.1.4), encoded by DHAF_RS10145.
- Phosphate + Nicotinate D-ribonucleoside ⇌ H+ + Niacin + Ribose 1-phosphate in the cytosol. Nicotinate D-ribonucleoside:orthophosphate ribosyltransferase (EC 2.4.2.1), encoded by DHAF_RS17210.
- PPi + Nicotinate ribonucleotide ⇌ PRPP + Niacin in the cytosol. Nicotinate D-ribonucleotide:diphosphate phosphoribosyltransferase (EC 2.4.2.11), encoded by DHAF_RS04005.
- H+ + PRPP + Quinolinate → CO2 + PPi + Nicotinate ribonucleotide in the cytosol. Nicotinate-nucleotide:pyrophosphate phosphoribosyltransferase (carboxylating) (EC 2.4.2.19), encoded by DHAF_RS00810.
- ATP + Nicotinate ribonucleotide ⇌ PPi + Deamido-NAD in the cytosol. ATP:nicotinamide-nucleotide adenylyltransferase (EC 2.7.7.1, 2.7.7.18), encoded by DHAF_RS21635.
- ATP + NH3 + Deamido-NAD → NAD + PPi + AMP + 2 H+ in the cytosol. deamido-NAD+:ammonia ligase (AMP-forming) (EC 6.3.1.5, 6.3.5.1), encoded by DHAF_RS04010.
- ATP + NAD ⇌ NADP + ADP + H+ in the cytosol. ATP:NAD+ 2'-phosphotransferase (EC 2.7.1.23), encoded by DHAF_RS17395.
- O2 + L-Aspartate → H2O2 + H+ + Iminoaspartate in the cytosol. L-aspartate:oxygen oxidoreductase (EC 1.4.3.16), encoded by DHAF_RS00805.
- Glycerone-phosphate + Iminoaspartate → 2 H2O + Phosphate + Quinolinate in the cytosol. glycerone phosphate:iminosuccinate alkyltransferase (cyclizing) (EC 2.5.1.72), encoded by DHAF_RS04615.

Genes: DHAF_RS04615, DHAF_RS00810, DHAF_RS10145, DHAF_RS21635, DHAF_RS17210, DHAF_RS04005, DHAF_RS17395, DHAF_RS00805, DHAF_RS04010